Polyamine Metabolism in Geobacter sulfurreducens PCA
Subsystem of Geobacter_sulfurreducens_PCA_SEED_model (yw595/SEED), a genome-scale metabolic model of Geobacter sulfurreducens PCA. It holds 4 reactions and 4 genes.

- L-Arginine + H+ -> CO2 + Agmatine in the cytosol. L-Arginine carboxy-lyase (EC 4.1.1.19), encoded by peg.2521.
- H2O + Agmatine -> NH3 + N-Carbamoylputrescine in the cytosol. Agmatine iminohydrolase (EC 3.5.3.12), encoded by peg.1020.
- H2O + 2 H+ + N-Carbamoylputrescine -> CO2 + NH3 + Putrescine in the cytosol. N-Carbamoylputrescine amidohydrolase (EC 3.5.1.53), encoded by peg.1019.
- H2O + 5-Methylthioadenosine <-> Adenine + 5-Methylthio-D-ribose in the cytosol. Methylthioadenosine methylthioribohydrolase (EC 3.2.2.9), encoded by peg.1884.